Reactions with no subsystem in an organism or community that the file does not name
Subsystem of bin16.fa_assembly.RAST.mdl (vicru93/Community-scale-metabolic-modelling-in-AD), a genome-scale metabolic model of an organism or community that the file does not name. It holds 93 reactions and 257 genes.

reaction | equation | compartment | EC | gene rule | PMID
FACOAL160(ISO) | ATP + CoA + fa6 => PPi + AMP + fa6coa | cytosol | 6.2.1.3 | bin16.fa_assembly.RAST.CDS.1376 and bin16.fa_assembly.RAST.CDS.617 and bin16.fa_assembly.RAST.CDS.539_mRNA and bin16.fa_assembly.RAST.CDS.617_mRNA and bin16.fa_assembly.RAST.CDS.1188_mRNA and bin16.fa_assembly.RAST.CDS.1469 and bin16.fa_assembly.RAST.CDS.1188 and bin16.fa_assembly.RAST.CDS.1469_mRNA and bin16.fa_assembly.RAST.CDS.539 and bin16.fa_assembly.RAST.CDS.1376_mRNA | -
stearoyl-cardiolipin synthase | 2 Phosphatidylglycerol dioctadecanoyl <=> Glycerol + Stearoylcardiolipin (B. subtilis) | cytosol | - | bin16.fa_assembly.RAST.CDS.840 | -
GramNegativeBiomass | 0.0121667 DNA + 0.544167 Protein + 0.191167 mRNA + 0.00160004 CoA + 0.00160004 ACP + 0.00160004 NAD + 0.00160004 NADP + 0.00160004 K+ + 0.00160004 Mg + 0.00160004 fe3 + 0.00160004 Ca2+ + 0.00160004 Cl- + 0.00160004 Co2+ + 0.00160004 Cu2+ + 0.00160004 FAD + 0.00160004 Fe2+ + 0.00160004 Mn2+ + 0.00160004 Sulfate + 0.00160004 Zn2+ + 0.00160004 Pyridoxal phosphate + 0.00160004 Riboflavin + 0.00160004 S-Adenosyl-L-methionine + 0.00160004 10-Formyltetrahydrofolate + 0.00160004 Tetrahydrofolate + 0.00160004 5-Methyltetrahydrofolate + 0.00160004 GSH + 0.00160004 Heme + 0.00160004 Siroheme + 0.00160004 Spermidine + 0.00160004 Putrescine + 0.00160004 TPP + 0.00160004 Ubiquinone-8 + 0.00160004 2-Demethylmenaquinone 8 + 0.00160004 Menaquinone 8 + 0.00160004 Calomide + 0.0248035 Stearoylcardiolipin (B. subtilis) + 0.0248035 Phosphatidylglycerol dioctadecanoyl + 0.0248035 phosphatidylethanolamine dioctadecanoyl + 0.0320793 Lauroyl-KDO2-lipid IV(A) + 0.0320793 Bactoprenyl diphosphate + 0.0320793 Peptidoglycan polymer (n subunits) + 40 ATP + 40 H2O => 0.00160004 apo-ACP + 39.9984 Phosphate + 0.00160004 Dimethylbenzimidazole + 0.00160004 Cobinamide + 0.0320793 Peptidoglycan polymer (n-1 subunits) + 40 ADP + 40 H+ + Biomass | cytosol | - | - | -
Peptidoglycan subunit synthesis | Undecaprenyl-diphospho-N-acetylmuramoyl--N-acetylglucosamine-L-ala-D-glu-meso-2-6-diaminopimeloyl-D-ala-D-ala + Peptidoglycan polymer (n-1 subunits) <=> Bactoprenyl diphosphate + Peptidoglycan polymer (n subunits) | cytosol | - | bin16.fa_assembly.RAST.CDS.1837 | -
isohexadecanoyl-phosphatidate cytidylyltransferase | CTP + 1,2-diisohexadecanoyl-sn-glycerol 3-phosphate => PPi + H+ + CDP-1,2-diisohexadecanoylglycerol | cytosol | 2.7.7.41 | bin16.fa_assembly.RAST.CDS.90 and bin16.fa_assembly.RAST.CDS.90_mRNA | -
isohexadecanoyl-CDPdiacylglycerol:sn-glycerol-3-phosphate 3-phosphatidyltransferase | Glycerol-3-phosphate + CDP-1,2-diisohexadecanoylglycerol <=> CMP + Diisohexadecanoylphosphatidylglycerophosphate | cytosol | 2.7.8.5 | bin16.fa_assembly.RAST.CDS.737 and bin16.fa_assembly.RAST.CDS.737_mRNA and bin16.fa_assembly.RAST.CDS.672 and bin16.fa_assembly.RAST.CDS.672_mRNA | -
Gly-Phe aminopeptidase | H2O + Gly-Phe <=> Glycine + L-Phenylalanine | cytosol | 3.4.11.2 | (bin16.fa_assembly.RAST.CDS.550_mRNA and bin16.fa_assembly.RAST.CDS.550) or (bin16.fa_assembly.RAST.CDS.1681 and bin16.fa_assembly.RAST.CDS.1710 and bin16.fa_assembly.RAST.CDS.1710_mRNA and bin16.fa_assembly.RAST.CDS.1681_mRNA) | -
aminopeptidase | H2O + L-alanylglycine <=> Glycine + L-Alanine | cytosol | 3.4.13.18 | (bin16.fa_assembly.RAST.CDS.550_mRNA and bin16.fa_assembly.RAST.CDS.550) or (bin16.fa_assembly.RAST.CDS.1681 and bin16.fa_assembly.RAST.CDS.1710 and bin16.fa_assembly.RAST.CDS.1710_mRNA and bin16.fa_assembly.RAST.CDS.1681_mRNA) | -
Gly-Try aminopeptidase | H2O + Gly-Tyr <=> Glycine + L-Tyrosine | cytosol | 3.4.11.2 | (bin16.fa_assembly.RAST.CDS.550_mRNA and bin16.fa_assembly.RAST.CDS.550) or (bin16.fa_assembly.RAST.CDS.1681 and bin16.fa_assembly.RAST.CDS.1710 and bin16.fa_assembly.RAST.CDS.1710_mRNA and bin16.fa_assembly.RAST.CDS.1681_mRNA) | -
aminopeptidase | H2O + Gly-Gln <=> Glycine + L-Glutamine | cytosol | 3.4.13.18 | (bin16.fa_assembly.RAST.CDS.550_mRNA and bin16.fa_assembly.RAST.CDS.550) or (bin16.fa_assembly.RAST.CDS.1681 and bin16.fa_assembly.RAST.CDS.1710 and bin16.fa_assembly.RAST.CDS.1710_mRNA and bin16.fa_assembly.RAST.CDS.1681_mRNA) | -
Gly-Cys aminopeptidase | H2O + Gly-Cys <=> Glycine + L-Cysteine | cytosol | 3.4.11.2 | (bin16.fa_assembly.RAST.CDS.550_mRNA and bin16.fa_assembly.RAST.CDS.550) or (bin16.fa_assembly.RAST.CDS.1681 and bin16.fa_assembly.RAST.CDS.1710 and bin16.fa_assembly.RAST.CDS.1710_mRNA and bin16.fa_assembly.RAST.CDS.1681_mRNA) | -
Protein synthesis (B. subtilis) | 0.388589 L-Glutamate + 27.685 H2O + 35.595 ATP + 0.904338 Glycine + 0.759012 L-Alanine + 0.506271 L-Lysine + 0.356206 L-Aspartate + 0.437557 L-Arginine + 0.388589 L-Glutamine + 0.318295 L-Serine + 0.226677 L-Methionine + 0.0837204 L-Tryptophan + 0.274066 L-Phenylalanine + 0.21404 L-Tyrosine + 0.135058 L-Cysteine + 0.665814 L-Leucine + 0.140587 L-Histidine + 0.326983 L-Proline + 0.356206 L-Asparagine + 0.624744 L-Valine + 0.374372 L-Threonine + 0.428869 L-Isoleucine => Protein + 35.595 ADP + 35.595 Phosphate + 35.595 H+ | cytosol | - | bin16.fa_assembly.RAST.CDS.366 and bin16.fa_assembly.RAST.CDS.213_mRNA and bin16.fa_assembly.RAST.CDS.214 and bin16.fa_assembly.RAST.CDS.1184 and bin16.fa_assembly.RAST.CDS.1049_mRNA and bin16.fa_assembly.RAST.CDS.1295 and bin16.fa_assembly.RAST.CDS.712_mRNA and bin16.fa_assembly.RAST.CDS.1049 and bin16.fa_assembly.RAST.CDS.1193_mRNA and bin16.fa_assembly.RAST.CDS.1172 and bin16.fa_assembly.RAST.CDS.746 and bin16.fa_assembly.RAST.CDS.1793_mRNA and bin16.fa_assembly.RAST.CDS.1186_mRNA and bin16.fa_assembly.RAST.CDS.546 and bin16.fa_assembly.RAST.CDS.1193 and bin16.fa_assembly.RAST.CDS.464_mRNA and bin16.fa_assembly.RAST.CDS.1122 and bin16.fa_assembly.RAST.CDS.225_mRNA and bin16.fa_assembly.RAST.CDS.220_mRNA and bin16.fa_assembly.RAST.CDS.621_mRNA and bin16.fa_assembly.RAST.CDS.1295_mRNA and bin16.fa_assembly.RAST.CDS.1438_mRNA and bin16.fa_assembly.RAST.CDS.366_mRNA and bin16.fa_assembly.RAST.CDS.1793 and bin16.fa_assembly.RAST.CDS.1158 and bin16.fa_assembly.RAST.CDS.464 and bin16.fa_assembly.RAST.CDS.1048 and bin16.fa_assembly.RAST.CDS.1367 and bin16.fa_assembly.RAST.CDS.1333 and bin16.fa_assembly.RAST.CDS.212_mRNA and bin16.fa_assembly.RAST.CDS.914_mRNA and bin16.fa_assembly.RAST.CDS.216 and bin16.fa_assembly.RAST.CDS.1196_mRNA and bin16.fa_assembly.RAST.CDS.911 and bin16.fa_assembly.RAST.CDS.1463 and bin16.fa_assembly.RAST.CDS.216_mRNA and bin16.fa_assembly.RAST.CDS.1333_mRNA and bin16.fa_assembly.RAST.CDS.1821 and bin16.fa_assembly.RAST.CDS.221 and bin16.fa_assembly.RAST.CDS.992 and bin16.fa_assembly.RAST.CDS.746_mRNA and bin16.fa_assembly.RAST.CDS.244_mRNA and bin16.fa_assembly.RAST.CDS.219 and bin16.fa_assembly.RAST.CDS.1126_mRNA and bin16.fa_assembly.RAST.CDS.1473 and bin16.fa_assembly.RAST.CDS.504_mRNA and bin16.fa_assembly.RAST.CDS.225 and bin16.fa_assembly.RAST.CDS.1154_mRNA and bin16.fa_assembly.RAST.CDS.804_mRNA and bin16.fa_assembly.RAST.CDS.1201 and bin16.fa_assembly.RAST.CDS.1126 and bin16.fa_assembly.RAST.CDS.1473_mRNA and bin16.fa_assembly.RAST.CDS.1821_mRNA and bin16.fa_assembly.RAST.CDS.1246 and bin16.fa_assembly.RAST.CDS.992_mRNA and bin16.fa_assembly.RAST.CDS.914 and bin16.fa_assembly.RAST.CDS.1173_mRNA and bin16.fa_assembly.RAST.CDS.218 and bin16.fa_assembly.RAST.CDS.1186 and bin16.fa_assembly.RAST.CDS.217 and bin16.fa_assembly.RAST.CDS.547_mRNA and bin16.fa_assembly.RAST.CDS.546_mRNA and bin16.fa_assembly.RAST.CDS.1172_mRNA and bin16.fa_assembly.RAST.CDS.565_mRNA and bin16.fa_assembly.RAST.CDS.1191 and bin16.fa_assembly.RAST.CDS.803_mRNA and bin16.fa_assembly.RAST.CDS.1332 and bin16.fa_assembly.RAST.CDS.58 and bin16.fa_assembly.RAST.CDS.699_mRNA and bin16.fa_assembly.RAST.CDS.215 and bin16.fa_assembly.RAST.CDS.97 and bin16.fa_assembly.RAST.CDS.545 and bin16.fa_assembly.RAST.CDS.504 and bin16.fa_assembly.RAST.CDS.197_mRNA and bin16.fa_assembly.RAST.CDS.1782 and bin16.fa_assembly.RAST.CDS.747_mRNA and bin16.fa_assembly.RAST.CDS.1196 and bin16.fa_assembly.RAST.CDS.209_mRNA and bin16.fa_assembly.RAST.CDS.224_mRNA and bin16.fa_assembly.RAST.CDS.713 and bin16.fa_assembly.RAST.CDS.1048_mRNA and bin16.fa_assembly.RAST.CDS.1787 and bin16.fa_assembly.RAST.CDS.222 and bin16.fa_assembly.RAST.CDS.1122_mRNA and bin16.fa_assembly.RAST.CDS.1820 and bin16.fa_assembly.RAST.CDS.198 and bin16.fa_assembly.RAST.CDS.1599 and bin16.fa_assembly.RAST.CDS.218_mRNA and bin16.fa_assembly.RAST.CDS.212 and bin16.fa_assembly.RAST.CDS.197 and bin16.fa_assembly.RAST.CDS.712 and bin16.fa_assembly.RAST.CDS.1438 and bin16.fa_assembly.RAST.CDS.1246_mRNA and bin16.fa_assembly.RAST.CDS.214_mRNA and bin16.fa_assembly.RAST.CDS.244 and bin16.fa_assembly.RAST.CDS.217_mRNA and bin16.fa_assembly.RAST.CDS.210_mRNA and bin16.fa_assembly.RAST.CDS.1332_mRNA and bin16.fa_assembly.RAST.CDS.803 and bin16.fa_assembly.RAST.CDS.699 and bin16.fa_assembly.RAST.CDS.1159 and bin16.fa_assembly.RAST.CDS.543 and bin16.fa_assembly.RAST.CDS.223_mRNA and bin16.fa_assembly.RAST.CDS.220 and bin16.fa_assembly.RAST.CDS.215_mRNA and bin16.fa_assembly.RAST.CDS.621 and bin16.fa_assembly.RAST.CDS.1367_mRNA and bin16.fa_assembly.RAST.CDS.1820_mRNA and bin16.fa_assembly.RAST.CDS.547 and bin16.fa_assembly.RAST.CDS.1157 and bin16.fa_assembly.RAST.CDS.210 and bin16.fa_assembly.RAST.CDS.224 and bin16.fa_assembly.RAST.CDS.1599_mRNA and bin16.fa_assembly.RAST.CDS.221_mRNA and bin16.fa_assembly.RAST.CDS.1463_mRNA and bin16.fa_assembly.RAST.CDS.213 and bin16.fa_assembly.RAST.CDS.1184_mRNA and bin16.fa_assembly.RAST.CDS.1782_mRNA and bin16.fa_assembly.RAST.CDS.543_mRNA and bin16.fa_assembly.RAST.CDS.97_mRNA and bin16.fa_assembly.RAST.CDS.578 and bin16.fa_assembly.RAST.CDS.1638 and bin16.fa_assembly.RAST.CDS.713_mRNA and bin16.fa_assembly.RAST.CDS.198_mRNA and bin16.fa_assembly.RAST.CDS.223 and bin16.fa_assembly.RAST.CDS.1638_mRNA and bin16.fa_assembly.RAST.CDS.565 and bin16.fa_assembly.RAST.CDS.209 and bin16.fa_assembly.RAST.CDS.1154 and bin16.fa_assembly.RAST.CDS.747 and bin16.fa_assembly.RAST.CDS.222_mRNA and bin16.fa_assembly.RAST.CDS.1173 and bin16.fa_assembly.RAST.CDS.211 and bin16.fa_assembly.RAST.CDS.1191_mRNA and bin16.fa_assembly.RAST.CDS.804 and bin16.fa_assembly.RAST.CDS.211_mRNA and bin16.fa_assembly.RAST.CDS.578_mRNA | -
Gly-Leu aminopeptidase | H2O + Gly-Leu <=> Glycine + L-Leucine | cytosol | 3.4.11.2 | (bin16.fa_assembly.RAST.CDS.550_mRNA and bin16.fa_assembly.RAST.CDS.550) or (bin16.fa_assembly.RAST.CDS.1681 and bin16.fa_assembly.RAST.CDS.1710 and bin16.fa_assembly.RAST.CDS.1710_mRNA and bin16.fa_assembly.RAST.CDS.1681_mRNA) | -
aminopeptidase | H2O + Gly-Met <=> Glycine + L-Methionine | cytosol | 3.4.13.18 | (bin16.fa_assembly.RAST.CDS.550_mRNA and bin16.fa_assembly.RAST.CDS.550) or (bin16.fa_assembly.RAST.CDS.1681 and bin16.fa_assembly.RAST.CDS.1710 and bin16.fa_assembly.RAST.CDS.1710_mRNA and bin16.fa_assembly.RAST.CDS.1681_mRNA) | -
methionyl aminopeptidase | H2O + gly-asn-L <=> Glycine + L-Asparagine | cytosol | - | (bin16.fa_assembly.RAST.CDS.550_mRNA and bin16.fa_assembly.RAST.CDS.550) or (bin16.fa_assembly.RAST.CDS.1681 and bin16.fa_assembly.RAST.CDS.1710 and bin16.fa_assembly.RAST.CDS.1710_mRNA and bin16.fa_assembly.RAST.CDS.1681_mRNA) | -
methionyl aminopeptidase | H2O + H+ + met-L-ala-L <=> L-Alanine + L-Methionine | cytosol | - | (bin16.fa_assembly.RAST.CDS.550_mRNA and bin16.fa_assembly.RAST.CDS.550) or (bin16.fa_assembly.RAST.CDS.1681 and bin16.fa_assembly.RAST.CDS.1710 and bin16.fa_assembly.RAST.CDS.1710_mRNA and bin16.fa_assembly.RAST.CDS.1681_mRNA) | -
methionyl aminopeptidase | H2O + ala-L-Thr-L <=> L-Alanine + L-Threonine | cytosol | - | (bin16.fa_assembly.RAST.CDS.550_mRNA and bin16.fa_assembly.RAST.CDS.550) or (bin16.fa_assembly.RAST.CDS.1681 and bin16.fa_assembly.RAST.CDS.1710 and bin16.fa_assembly.RAST.CDS.1710_mRNA and bin16.fa_assembly.RAST.CDS.1681_mRNA) | -
aminopeptidase | H2O + Ala-Gln <=> L-Alanine + L-Glutamine | cytosol | 3.4.13.18 | bin16.fa_assembly.RAST.CDS.1681 and bin16.fa_assembly.RAST.CDS.1710 and bin16.fa_assembly.RAST.CDS.1710_mRNA and bin16.fa_assembly.RAST.CDS.1681_mRNA | -
methionyl aminopeptidase | H2O + ala-L-glu-L <=> L-Glutamate + L-Alanine | cytosol | - | (bin16.fa_assembly.RAST.CDS.550_mRNA and bin16.fa_assembly.RAST.CDS.550) or (bin16.fa_assembly.RAST.CDS.1681 and bin16.fa_assembly.RAST.CDS.1710 and bin16.fa_assembly.RAST.CDS.1710_mRNA and bin16.fa_assembly.RAST.CDS.1681_mRNA) | -
10-Formyltetrahydrofolate:L-glutamate ligase (ADP-forming) | ATP + L-Glutamate + 10-Formyltetrahydrofolate => ADP + Phosphate + H+ + 10-Formyl-THF-L-glutamate | cytosol | 6.3.2.12, 6.3.2.17 | bin16.fa_assembly.RAST.CDS.202 and bin16.fa_assembly.RAST.CDS.316 | -
aminopeptidase | H2O + ala-L-asp-L <=> L-Alanine + L-Aspartate | cytosol | 3.4.13.18 | (bin16.fa_assembly.RAST.CDS.550_mRNA and bin16.fa_assembly.RAST.CDS.550) or (bin16.fa_assembly.RAST.CDS.1681 and bin16.fa_assembly.RAST.CDS.1710 and bin16.fa_assembly.RAST.CDS.1710_mRNA and bin16.fa_assembly.RAST.CDS.1681_mRNA) | -
aminopeptidase | H2O + Ala-His <=> L-Alanine + L-Histidine | cytosol | 3.4.13.18 | (bin16.fa_assembly.RAST.CDS.550_mRNA and bin16.fa_assembly.RAST.CDS.550) or (bin16.fa_assembly.RAST.CDS.1681 and bin16.fa_assembly.RAST.CDS.1710 and bin16.fa_assembly.RAST.CDS.1710_mRNA and bin16.fa_assembly.RAST.CDS.1681_mRNA) | -
13-methyl-3-oxo-tetra-decanoyl-ACP:NADP+ oxidoreductase | NADPH + H+ + 13-methyl-3-oxo-tetra-decanoyl-ACP <=> NADP + 13-methyl-3-hydroxy-tetra-decanoyl-ACP | cytosol | 1.1.1.0 | bin16.fa_assembly.RAST.CDS.779 and bin16.fa_assembly.RAST.CDS.710 and bin16.fa_assembly.RAST.CDS.616_mRNA and bin16.fa_assembly.RAST.CDS.616 and bin16.fa_assembly.RAST.CDS.779_mRNA and bin16.fa_assembly.RAST.CDS.710_mRNA | -
8-methyl-3-oxo-nonanoyl-ACP:NADP+ oxidoreductase | NADPH + H+ + 8-methyl-3-oxo-nonanoyl-ACP <=> NADP + 8-methyl-3-hydroxy-nonanoyl-ACP | cytosol | 1.1.1.0 | bin16.fa_assembly.RAST.CDS.779 and bin16.fa_assembly.RAST.CDS.710 and bin16.fa_assembly.RAST.CDS.616_mRNA and bin16.fa_assembly.RAST.CDS.616 and bin16.fa_assembly.RAST.CDS.779_mRNA and bin16.fa_assembly.RAST.CDS.710_mRNA | -
NAD kinase (dTTP) | NAD + TTP => NADP + H+ + dTDP | cytosol | 2.7.1.23 | bin16.fa_assembly.RAST.CDS.404_mRNA and bin16.fa_assembly.RAST.CDS.404 | -
methionyl aminopeptidase | H2O + gly-pro-L => Glycine + L-Proline | cytosol | - | (bin16.fa_assembly.RAST.CDS.550_mRNA and bin16.fa_assembly.RAST.CDS.550) or (bin16.fa_assembly.RAST.CDS.1681 and bin16.fa_assembly.RAST.CDS.1710 and bin16.fa_assembly.RAST.CDS.1710_mRNA and bin16.fa_assembly.RAST.CDS.1681_mRNA) | -
FACOAL150(anteiso) | ATP + CoA + fa4 => PPi + AMP + fa4coa | cytosol | 6.2.1.3 | bin16.fa_assembly.RAST.CDS.1376 and bin16.fa_assembly.RAST.CDS.617 and bin16.fa_assembly.RAST.CDS.539_mRNA and bin16.fa_assembly.RAST.CDS.617_mRNA and bin16.fa_assembly.RAST.CDS.1188_mRNA and bin16.fa_assembly.RAST.CDS.1469 and bin16.fa_assembly.RAST.CDS.1188 and bin16.fa_assembly.RAST.CDS.1469_mRNA and bin16.fa_assembly.RAST.CDS.539 and bin16.fa_assembly.RAST.CDS.1376_mRNA | -
isotetradecanoyl-phosphatidate cytidylyltransferase | CTP + 1,2-diisotetradecanoyl-sn-glycerol 3-phosphate => PPi + H+ + CDP-1,2-diisotetradecanoylglycerol | cytosol | 2.7.7.41 | bin16.fa_assembly.RAST.CDS.90 and bin16.fa_assembly.RAST.CDS.90_mRNA | -
isotetradecanoyl-CDPdiacylglycerol:sn-glycerol-3-phosphate 3-phosphatidyltransferase | Glycerol-3-phosphate + CDP-1,2-diisotetradecanoylglycerol <=> CMP + Diisotetradecanoylphosphatidylglycerophosphate | cytosol | 2.7.8.5 | bin16.fa_assembly.RAST.CDS.737 and bin16.fa_assembly.RAST.CDS.737_mRNA and bin16.fa_assembly.RAST.CDS.672 and bin16.fa_assembly.RAST.CDS.672_mRNA | -
4-methyl-3-oxo-pentanoyl-ACP:NADP+ oxidoreductase | NADPH + H+ + 4-methyl-3-oxo-pentanoyl-ACP <=> NADP + 4-methyl-3-hydroxy-pentanoyl-ACP | cytosol | 1.1.1.0 | bin16.fa_assembly.RAST.CDS.779 and bin16.fa_assembly.RAST.CDS.710 and bin16.fa_assembly.RAST.CDS.616_mRNA and bin16.fa_assembly.RAST.CDS.616 and bin16.fa_assembly.RAST.CDS.779_mRNA and bin16.fa_assembly.RAST.CDS.710_mRNA | -
10-methyl-3-oxo-undecanoyl-ACP:NADP+ oxidoreductase | NADPH + H+ + 10-methyl-3-oxo-undecanoyl-ACP <=> NADP + 10-methyl-3-hydroxy-undecanoyl-ACP | cytosol | 1.1.1.0 | bin16.fa_assembly.RAST.CDS.779 and bin16.fa_assembly.RAST.CDS.710 and bin16.fa_assembly.RAST.CDS.616_mRNA and bin16.fa_assembly.RAST.CDS.616 and bin16.fa_assembly.RAST.CDS.779_mRNA and bin16.fa_assembly.RAST.CDS.710_mRNA | -
5-methyl-3-oxo-hexanoyl-ACP:NADP+ oxidoreductase | NADPH + H+ + 5-methyl-3-oxo-hexanoyl-ACP <=> NADP + 5-methyl-3-hydroxy-hexanoyl-ACP | cytosol | 1.1.1.0 | bin16.fa_assembly.RAST.CDS.779 and bin16.fa_assembly.RAST.CDS.710 and bin16.fa_assembly.RAST.CDS.616_mRNA and bin16.fa_assembly.RAST.CDS.616 and bin16.fa_assembly.RAST.CDS.779_mRNA and bin16.fa_assembly.RAST.CDS.710_mRNA | -
5-methyl-3-hydroxy-hexanoyl-ACP hydro-lyase | 5-methyl-3-hydroxy-hexanoyl-ACP <=> H2O + 5-methyl-trans-hex-2-enoyl-ACP | cytosol | 4.2.1.0 | bin16.fa_assembly.RAST.CDS.451_mRNA and bin16.fa_assembly.RAST.CDS.451 | -
Acetyl-CoA:carbon-dioxide ligase (ADP-forming) | Acetyl-CoA + Carboxybiotin-carboxyl-carrier protein => Malonyl-CoA + Holo-[carboxylase] | cytosol | 6.4.1.2 | bin16.fa_assembly.RAST.CDS.692 and bin16.fa_assembly.RAST.CDS.1508 and bin16.fa_assembly.RAST.CDS.1508_mRNA | -
7-methyl-3-oxo-octanoyl-ACP:NADP+ oxidoreductase | NADPH + H+ + 7-methyl-3-oxo-octanoyl-ACP <=> NADP + 7-methyl-3-hydroxy-octanoyl-ACP | cytosol | 1.1.1.0 | bin16.fa_assembly.RAST.CDS.779 and bin16.fa_assembly.RAST.CDS.710 and bin16.fa_assembly.RAST.CDS.616_mRNA and bin16.fa_assembly.RAST.CDS.616 and bin16.fa_assembly.RAST.CDS.779_mRNA and bin16.fa_assembly.RAST.CDS.710_mRNA | -
7-methyl-3-hydroxy-octanoyl-ACP hydro-lyase | 7-methyl-3-hydroxy-octanoyl-ACP <=> H2O + 7-methyl-trans-oct-2-enoyl-ACP | cytosol | 4.2.1.0 | bin16.fa_assembly.RAST.CDS.451_mRNA and bin16.fa_assembly.RAST.CDS.451 | -
aldehyde dehydrogenase (aminoacetaldehyde, NAD) | H2O + NAD + Aminoacetaldehyde => NADH + Glycine + 2 H+ | cytosol | - | bin16.fa_assembly.RAST.CDS.356 and bin16.fa_assembly.RAST.CDS.356_mRNA | -
aminopeptidase | H2O + Ala-Leu => L-Alanine + L-Leucine | cytosol | 3.4.13.18 | (bin16.fa_assembly.RAST.CDS.550_mRNA and bin16.fa_assembly.RAST.CDS.550) or (bin16.fa_assembly.RAST.CDS.1681 and bin16.fa_assembly.RAST.CDS.1710 and bin16.fa_assembly.RAST.CDS.1710_mRNA and bin16.fa_assembly.RAST.CDS.1681_mRNA) | -
acetyl-phosphate ammonia:thioredoxin disulfide oxidoreductase(glycine-forming) | H2O + NH3 + Acetylphosphate + trdox => Phosphate + Glycine + H+ + trdrd | cytosol | 1.21.4.2 | bin16.fa_assembly.RAST.CDS.1625 and bin16.fa_assembly.RAST.CDS.1626 and bin16.fa_assembly.RAST.CDS.1753 and bin16.fa_assembly.RAST.CDS.1754 | -
FACOAL170(anteiso) | ATP + CoA + fa12 => PPi + AMP + fa12coa | cytosol | 6.2.1.3 | bin16.fa_assembly.RAST.CDS.1376 and bin16.fa_assembly.RAST.CDS.617 and bin16.fa_assembly.RAST.CDS.539_mRNA and bin16.fa_assembly.RAST.CDS.617_mRNA and bin16.fa_assembly.RAST.CDS.1188_mRNA and bin16.fa_assembly.RAST.CDS.1469 and bin16.fa_assembly.RAST.CDS.1188 and bin16.fa_assembly.RAST.CDS.1469_mRNA and bin16.fa_assembly.RAST.CDS.539 and bin16.fa_assembly.RAST.CDS.1376_mRNA | -
14-methyl-3-oxo-pentadecanoyl-ACP:NADP+ oxidoreductase | NADPH + H+ + 14-methyl-3-oxo-pentadecanoyl-ACP <=> NADP + 14-methyl-3-hydroxy-pentadecanoyl-ACP | cytosol | 1.1.1.0 | bin16.fa_assembly.RAST.CDS.779 and bin16.fa_assembly.RAST.CDS.710 and bin16.fa_assembly.RAST.CDS.616_mRNA and bin16.fa_assembly.RAST.CDS.616 and bin16.fa_assembly.RAST.CDS.779_mRNA and bin16.fa_assembly.RAST.CDS.710_mRNA | -
6-methyl-3-oxo-octanoyl-ACP:NADP+ oxidoreductase | NADPH + H+ + 6-methyl-3-oxo-octanoyl-ACP <=> NADP + 6-methyl-3-hydroxy-octanoyl-ACP | cytosol | 1.1.1.0 | bin16.fa_assembly.RAST.CDS.779 and bin16.fa_assembly.RAST.CDS.710 and bin16.fa_assembly.RAST.CDS.616_mRNA and bin16.fa_assembly.RAST.CDS.616 and bin16.fa_assembly.RAST.CDS.779_mRNA and bin16.fa_assembly.RAST.CDS.710_mRNA | -
anteisopentadecanoyl-phosphatidate cytidylyltransferase | CTP + 1,2-dianteisopentadecanoyl-sn-glycerol 3-phosphate => PPi + H+ + CDP-1,2-dianteisopentadecanoylglycerol | cytosol | 2.7.7.41 | bin16.fa_assembly.RAST.CDS.90 and bin16.fa_assembly.RAST.CDS.90_mRNA | -
anteisopentadecanoyl-CDPdiacylglycerol:sn-glycerol-3-phosphate 3-phosphatidyltransferase | Glycerol-3-phosphate + CDP-1,2-dianteisopentadecanoylglycerol <=> CMP + Dianteisopentadecanoylphosphatidylglycerophosphate | cytosol | 2.7.8.5 | bin16.fa_assembly.RAST.CDS.737 and bin16.fa_assembly.RAST.CDS.737_mRNA and bin16.fa_assembly.RAST.CDS.672 and bin16.fa_assembly.RAST.CDS.672_mRNA | -
12-methyl-3-oxo-tetra-decanoyl-ACP:NADP+ oxidoreductase | NADPH + H+ + 12-methyl-3-oxo-tetra-decanoyl-ACP <=> NADP + 12-methyl-3-hydroxy-tetra-decanoyl-ACP | cytosol | 1.1.1.0 | bin16.fa_assembly.RAST.CDS.779 and bin16.fa_assembly.RAST.CDS.710 and bin16.fa_assembly.RAST.CDS.616_mRNA and bin16.fa_assembly.RAST.CDS.616 and bin16.fa_assembly.RAST.CDS.779_mRNA and bin16.fa_assembly.RAST.CDS.710_mRNA | -
14-methyl-3-oxo-hexa-decanoyl-ACP:NADP+ oxidoreductase | NADPH + H+ + 14-methyl-3-oxo-hexa-decanoyl-ACP <=> NADP + 14-methyl-3-hydroxy-hexa-decanoyl-ACP | cytosol | 1.1.1.0 | bin16.fa_assembly.RAST.CDS.779 and bin16.fa_assembly.RAST.CDS.710 and bin16.fa_assembly.RAST.CDS.616_mRNA and bin16.fa_assembly.RAST.CDS.616 and bin16.fa_assembly.RAST.CDS.779_mRNA and bin16.fa_assembly.RAST.CDS.710_mRNA | -
14-methyl-3-hydroxy-hexa-decanoyl-ACP hydro-lyase | 14-methyl-3-hydroxy-hexa-decanoyl-ACP <=> H2O + 14-methyl-trans-hexa-dec-2-enoyl-ACP | cytosol | 4.2.1.0 | bin16.fa_assembly.RAST.CDS.451_mRNA and bin16.fa_assembly.RAST.CDS.451 | -
11-methyl-3-oxo-dodecanoyl-ACP:NADP+ oxidoreductase | NADPH + H+ + 11-methyl-3-oxo-dodecanoyl-ACP <=> NADP + 11-methyl-3-hydroxy-dodecanoyl-ACP | cytosol | 1.1.1.0 | bin16.fa_assembly.RAST.CDS.779 and bin16.fa_assembly.RAST.CDS.710 and bin16.fa_assembly.RAST.CDS.616_mRNA and bin16.fa_assembly.RAST.CDS.616 and bin16.fa_assembly.RAST.CDS.779_mRNA and bin16.fa_assembly.RAST.CDS.710_mRNA | -
11-methyl-3-hydroxy-dodecanoyl-ACP hydro-lyase | 11-methyl-3-hydroxy-dodecanoyl-ACP <=> H2O + 11-methyl-trans-dodec-2-enoyl-ACP | cytosol | 4.2.1.0 | bin16.fa_assembly.RAST.CDS.451_mRNA and bin16.fa_assembly.RAST.CDS.451 | -
15-methyl-3-oxo-hexa-decanoyl-ACP:NADP+ oxidoreductase | NADPH + H+ + 15-methyl-3-oxo-hexa-decanoyl-ACP <=> NADP + 15-methyl-3-hydroxy-hexa-decanoyl-ACP | cytosol | 1.1.1.0 | bin16.fa_assembly.RAST.CDS.779 and bin16.fa_assembly.RAST.CDS.710 and bin16.fa_assembly.RAST.CDS.616_mRNA and bin16.fa_assembly.RAST.CDS.616 and bin16.fa_assembly.RAST.CDS.779_mRNA and bin16.fa_assembly.RAST.CDS.710_mRNA | -
15-methyl-3-hydroxy-hexa-decanoyl-ACP hydro-lyase | 15-methyl-3-hydroxy-hexa-decanoyl-ACP <=> H2O + 15-methyl-trans-hexa-dec-2-enoyl-ACP | cytosol | 4.2.1.0 | bin16.fa_assembly.RAST.CDS.451_mRNA and bin16.fa_assembly.RAST.CDS.451 | -
anteisoheptadecanoyl-phosphatidate cytidylyltransferase | CTP + 1,2-dianteisoheptadecanoyl-sn-glycerol 3-phosphate => PPi + H+ + CDP-1,2-dianteisoheptadecanoylglycerol | cytosol | 2.7.7.41 | bin16.fa_assembly.RAST.CDS.90 and bin16.fa_assembly.RAST.CDS.90_mRNA | -
anteisoheptadecanoyl-CDPdiacylglycerol:sn-glycerol-3-phosphate 3-phosphatidyltransferase | Glycerol-3-phosphate + CDP-1,2-dianteisoheptadecanoylglycerol <=> CMP + Dianteisoheptadecanoylphosphatidylglycerophosphate | cytosol | 2.7.8.5 | bin16.fa_assembly.RAST.CDS.737 and bin16.fa_assembly.RAST.CDS.737_mRNA and bin16.fa_assembly.RAST.CDS.672 and bin16.fa_assembly.RAST.CDS.672_mRNA | -
3-Oxooctodecanoyl-ACP:malonyl-[acyl-carrier-protein] C-acyltransferase (decarboxylating) | hexadecanoyl-acp + Malonyl-acyl-carrierprotein- => CO2 + ACP + 3-Oxooctodecanoyl-ACP | cytosol | 2.3.1.0 | bin16.fa_assembly.RAST.CDS.450_mRNA and bin16.fa_assembly.RAST.CDS.450 | -
3-Hydroxyoctodecanoyl-ACP:NADP+ oxidoreductase | NADPH + H+ + 3-Oxooctodecanoyl-ACP <=> NADP + 3-Hydroxyoctodecanoyl-ACP | cytosol | 1.1.1.0 | (bin16.fa_assembly.RAST.CDS.779 and bin16.fa_assembly.RAST.CDS.710 and bin16.fa_assembly.RAST.CDS.616_mRNA and bin16.fa_assembly.RAST.CDS.616 and bin16.fa_assembly.RAST.CDS.779_mRNA and bin16.fa_assembly.RAST.CDS.710_mRNA) or bin16.fa_assembly.RAST.CDS.449 | -
trans-Octodec-2-enoyl-ACP hydro-lyase | 3-Hydroxyoctodecanoyl-ACP <=> H2O + trans-Octodec-2-enoyl-ACP | cytosol | 4.2.1.0 | bin16.fa_assembly.RAST.CDS.451_mRNA and bin16.fa_assembly.RAST.CDS.451 | -
9-methyl-3-oxo-decanoyl-ACP:NADP+ oxidoreductase | NADPH + H+ + 9-methyl-3-oxo-decanoyl-ACP <=> NADP + 9-methyl-3-hydroxy-decanoyl-ACP | cytosol | 1.1.1.0 | bin16.fa_assembly.RAST.CDS.779 and bin16.fa_assembly.RAST.CDS.710 and bin16.fa_assembly.RAST.CDS.616_mRNA and bin16.fa_assembly.RAST.CDS.616 and bin16.fa_assembly.RAST.CDS.779_mRNA and bin16.fa_assembly.RAST.CDS.710_mRNA | -
DNA synthesis | 0.516638 dATP + 0.516638 dGTP + 0.516638 dCTP + 0.516638 TTP => DNA + 2.06655 PPi | cytosol | - | bin16.fa_assembly.RAST.CDS.95_mRNA and bin16.fa_assembly.RAST.CDS.94_mRNA and bin16.fa_assembly.RAST.CDS.650 and bin16.fa_assembly.RAST.CDS.735_mRNA and bin16.fa_assembly.RAST.CDS.1671 and bin16.fa_assembly.RAST.CDS.1745 and bin16.fa_assembly.RAST.CDS.821 and bin16.fa_assembly.RAST.CDS.1492 and bin16.fa_assembly.RAST.CDS.650_mRNA and bin16.fa_assembly.RAST.CDS.486_mRNA and bin16.fa_assembly.RAST.CDS.481_mRNA and bin16.fa_assembly.RAST.CDS.481 and bin16.fa_assembly.RAST.CDS.1076 and bin16.fa_assembly.RAST.CDS.1130 and bin16.fa_assembly.RAST.CDS.820_mRNA and bin16.fa_assembly.RAST.CDS.469 and bin16.fa_assembly.RAST.CDS.574 and bin16.fa_assembly.RAST.CDS.1478_mRNA and bin16.fa_assembly.RAST.CDS.735 and bin16.fa_assembly.RAST.CDS.824_mRNA and bin16.fa_assembly.RAST.CDS.820 and bin16.fa_assembly.RAST.CDS.998_mRNA and bin16.fa_assembly.RAST.CDS.1076_mRNA and bin16.fa_assembly.RAST.CDS.95 and bin16.fa_assembly.RAST.CDS.1478 and bin16.fa_assembly.RAST.CDS.824 and bin16.fa_assembly.RAST.CDS.821_mRNA and bin16.fa_assembly.RAST.CDS.94 and bin16.fa_assembly.RAST.CDS.574_mRNA and bin16.fa_assembly.RAST.CDS.669_mRNA and bin16.fa_assembly.RAST.CDS.998 and bin16.fa_assembly.RAST.CDS.1492_mRNA and bin16.fa_assembly.RAST.CDS.1195 and bin16.fa_assembly.RAST.CDS.1130_mRNA and bin16.fa_assembly.RAST.CDS.1195_mRNA and bin16.fa_assembly.RAST.CDS.1745_mRNA and bin16.fa_assembly.RAST.CDS.469_mRNA and bin16.fa_assembly.RAST.CDS.669 and bin16.fa_assembly.RAST.CDS.486 and bin16.fa_assembly.RAST.CDS.1671_mRNA | -
FACOAL140(ISO) | ATP + CoA + fa1 => PPi + AMP + fa1coa | cytosol | 6.2.1.3 | bin16.fa_assembly.RAST.CDS.1376 and bin16.fa_assembly.RAST.CDS.617 and bin16.fa_assembly.RAST.CDS.539_mRNA and bin16.fa_assembly.RAST.CDS.617_mRNA and bin16.fa_assembly.RAST.CDS.1188_mRNA and bin16.fa_assembly.RAST.CDS.1469 and bin16.fa_assembly.RAST.CDS.1188 and bin16.fa_assembly.RAST.CDS.1469_mRNA and bin16.fa_assembly.RAST.CDS.539 and bin16.fa_assembly.RAST.CDS.1376_mRNA | -
beta-glucosidase (methyl-alpha-D-glucoside) | H2O + alpha-Methyl-D-glucoside <=> D-Glucose + Methanol | cytosol | 3.2.1.21 | bin16.fa_assembly.RAST.CDS.1676_mRNA and bin16.fa_assembly.RAST.CDS.1676 | -
beta-glucosidase | H2O + beta-Methylglucoside <=> D-Glucose + Methanol | cytosol | 3.2.1.21 | bin16.fa_assembly.RAST.CDS.1676_mRNA and bin16.fa_assembly.RAST.CDS.1676 | -
malonate carboxy-lyase (biotin-independent/biotin-dependent) | H+ + Malonate => CO2 + Acetate | cytosol | 4.1.1.89, 4.1.1.88 | bin16.fa_assembly.RAST.CDS.693 and bin16.fa_assembly.RAST.CDS.693_mRNA | -
FACOAL170(ISO) | ATP + CoA + fa11 => PPi + AMP + fa11coa | cytosol | 6.2.1.3 | bin16.fa_assembly.RAST.CDS.1376 and bin16.fa_assembly.RAST.CDS.617 and bin16.fa_assembly.RAST.CDS.539_mRNA and bin16.fa_assembly.RAST.CDS.617_mRNA and bin16.fa_assembly.RAST.CDS.1188_mRNA and bin16.fa_assembly.RAST.CDS.1469 and bin16.fa_assembly.RAST.CDS.1188 and bin16.fa_assembly.RAST.CDS.1469_mRNA and bin16.fa_assembly.RAST.CDS.539 and bin16.fa_assembly.RAST.CDS.1376_mRNA | -
FACOAL150(ISO) | ATP + CoA + fa3 => PPi + AMP + fa3coa | cytosol | 6.2.1.3 | bin16.fa_assembly.RAST.CDS.1376 and bin16.fa_assembly.RAST.CDS.617 and bin16.fa_assembly.RAST.CDS.539_mRNA and bin16.fa_assembly.RAST.CDS.617_mRNA and bin16.fa_assembly.RAST.CDS.1188_mRNA and bin16.fa_assembly.RAST.CDS.1469 and bin16.fa_assembly.RAST.CDS.1188 and bin16.fa_assembly.RAST.CDS.1469_mRNA and bin16.fa_assembly.RAST.CDS.539 and bin16.fa_assembly.RAST.CDS.1376_mRNA | -
isopentadecanoyl-phosphatidate cytidylyltransferase | CTP + 1,2-diisopentadecanoyl-sn-glycerol 3-phosphate => PPi + H+ + CDP-1,2-diisopentadecanoylglycerol | cytosol | 2.7.7.41 | bin16.fa_assembly.RAST.CDS.90 and bin16.fa_assembly.RAST.CDS.90_mRNA | -
isopentadecanoyl-CDPdiacylglycerol:sn-glycerol-3-phosphate 3-phosphatidyltransferase | Glycerol-3-phosphate + CDP-1,2-diisopentadecanoylglycerol <=> CMP + Diisopentadecanoylphosphatidylglycerophosphate | cytosol | 2.7.8.5 | bin16.fa_assembly.RAST.CDS.737 and bin16.fa_assembly.RAST.CDS.737_mRNA and bin16.fa_assembly.RAST.CDS.672 and bin16.fa_assembly.RAST.CDS.672_mRNA | -
3-(indol-3-yl)pyruvate:ferredoxin oxidoreductase (decarboxylating,CoA-indole-acetylating) | CoA + Indolepyruvate + Oxidizedferredoxin <=> CO2 + S-2-(Indol-3-yl)acetyl-CoA + Reducedferredoxin | cytosol | 1.2.7.8 | bin16.fa_assembly.RAST.CDS.511_mRNA and bin16.fa_assembly.RAST.CDS.510 and bin16.fa_assembly.RAST.CDS.510_mRNA and bin16.fa_assembly.RAST.CDS.511 | -
6-methyl-3-oxo-heptanoyl-ACP:NADP+ oxidoreductase | NADPH + H+ + 6-methyl-3-oxo-heptanoyl-ACP <=> NADP + 6-methyl-3-hydroxy-heptanoyl-ACP | cytosol | 1.1.1.0 | bin16.fa_assembly.RAST.CDS.779 and bin16.fa_assembly.RAST.CDS.710 and bin16.fa_assembly.RAST.CDS.616_mRNA and bin16.fa_assembly.RAST.CDS.616 and bin16.fa_assembly.RAST.CDS.779_mRNA and bin16.fa_assembly.RAST.CDS.710_mRNA | -
1,4-alpha-glucan-branching enzyme | Phosphate + Glycogen <=> Glucose-1-phosphate + glycogen(n-1) | cytosol | - | bin16.fa_assembly.RAST.CDS.53_mRNA and bin16.fa_assembly.RAST.CDS.53 | -
mRNA synthesis | 0.524496 ATP + 0.644609 GTP + 0.400378 CTP + 0.432409 UTP => mRNA + 2.00189 PPi | cytosol | - | bin16.fa_assembly.RAST.CDS.670 and bin16.fa_assembly.RAST.CDS.544_mRNA and bin16.fa_assembly.RAST.CDS.757 and bin16.fa_assembly.RAST.CDS.758_mRNA and bin16.fa_assembly.RAST.CDS.144 and bin16.fa_assembly.RAST.CDS.757_mRNA and bin16.fa_assembly.RAST.CDS.544 and bin16.fa_assembly.RAST.CDS.1506 and bin16.fa_assembly.RAST.CDS.999 and bin16.fa_assembly.RAST.CDS.999_mRNA and bin16.fa_assembly.RAST.CDS.144_mRNA and bin16.fa_assembly.RAST.CDS.907 and bin16.fa_assembly.RAST.CDS.907_mRNA and bin16.fa_assembly.RAST.CDS.1506_mRNA and bin16.fa_assembly.RAST.CDS.758 and bin16.fa_assembly.RAST.CDS.670_mRNA | -
8-methyl-3-oxo-decanoyl-ACP:NADP+ oxidoreductase | NADPH + H+ + 8-methyl-3-oxo-decanoyl-ACP <=> NADP + 8-methyl-3-hydroxy-decanoyl-ACP | cytosol | 1.1.1.0 | bin16.fa_assembly.RAST.CDS.779 and bin16.fa_assembly.RAST.CDS.710 and bin16.fa_assembly.RAST.CDS.616_mRNA and bin16.fa_assembly.RAST.CDS.616 and bin16.fa_assembly.RAST.CDS.779_mRNA and bin16.fa_assembly.RAST.CDS.710_mRNA | -
4-methyl-3-oxo-hexanoyl-ACP:NADP+ oxidoreductase | NADPH + H+ + 4-methyl-3-oxo-hexanoyl-ACP <=> NADP + 4-methyl-3-hydroxy-hexanoyl-ACP | cytosol | 1.1.1.0 | bin16.fa_assembly.RAST.CDS.779 and bin16.fa_assembly.RAST.CDS.710 and bin16.fa_assembly.RAST.CDS.616_mRNA and bin16.fa_assembly.RAST.CDS.616 and bin16.fa_assembly.RAST.CDS.779_mRNA and bin16.fa_assembly.RAST.CDS.710_mRNA | -
4-methyl-3-hydroxy-hexanoyl-ACP hydro-lyase | 4-methyl-3-hydroxy-hexanoyl-ACP <=> H2O + 4-methyl-trans-hex-2-enoyl-ACP | cytosol | 4.2.1.0 | bin16.fa_assembly.RAST.CDS.451_mRNA and bin16.fa_assembly.RAST.CDS.451 | -
Cystathionine L-homocysteine-lyase (deaminating) | H2O + Cystathionine => NH3 + Pyruvate + Homocysteine | cytosol | 4.4.1.8 | bin16.fa_assembly.RAST.CDS.766_mRNA and bin16.fa_assembly.RAST.CDS.766 | -
UTP:pyruvate 2-O-phosphotransferase | Pyruvate + UTP => UDP + Phosphoenolpyruvate + H+ | cytosol | 2.7.1.40 | bin16.fa_assembly.RAST.CDS.1772 and bin16.fa_assembly.RAST.CDS.1772_mRNA | -
CTP:pyruvate 2-O-phosphotransferase | Pyruvate + CTP => Phosphoenolpyruvate + H+ + CDP | cytosol | 2.7.1.40 | bin16.fa_assembly.RAST.CDS.1772 and bin16.fa_assembly.RAST.CDS.1772_mRNA | -
isoheptadecanoyl-phosphatidate cytidylyltransferase | CTP + 1,2-diisoheptadecanoyl-sn-glycerol 3-phosphate => PPi + H+ + CDP-1,2-diisoheptadecanoylglycerol | cytosol | 2.7.7.41 | bin16.fa_assembly.RAST.CDS.90 and bin16.fa_assembly.RAST.CDS.90_mRNA | -
isoheptadecanoyl-CDPdiacylglycerol:sn-glycerol-3-phosphate 3-phosphatidyltransferase | Glycerol-3-phosphate + CDP-1,2-diisoheptadecanoylglycerol <=> CMP + Diisoheptadecanoylphosphatidylglycerophosphate | cytosol | 2.7.8.5 | bin16.fa_assembly.RAST.CDS.737 and bin16.fa_assembly.RAST.CDS.737_mRNA and bin16.fa_assembly.RAST.CDS.672 and bin16.fa_assembly.RAST.CDS.672_mRNA | -
10-methyl-3-oxo-dodecanoyl-ACP:NADP+ oxidoreductase | NADPH + H+ + 10-methyl-3-oxo-dodecanoyl-ACP <=> NADP + 10-methyl-3-hydroxy-dodecanoyl-ACP | cytosol | 1.1.1.0 | bin16.fa_assembly.RAST.CDS.779 and bin16.fa_assembly.RAST.CDS.710 and bin16.fa_assembly.RAST.CDS.616_mRNA and bin16.fa_assembly.RAST.CDS.616 and bin16.fa_assembly.RAST.CDS.779_mRNA and bin16.fa_assembly.RAST.CDS.710_mRNA | -
10-methyl-3-hydroxy-dodecanoyl-ACP hydro-lyase | 10-methyl-3-hydroxy-dodecanoyl-ACP <=> H2O + 10-methyl-trans-dodec-2-enoyl-ACP | cytosol | 4.2.1.0 | bin16.fa_assembly.RAST.CDS.451_mRNA and bin16.fa_assembly.RAST.CDS.451 | -
12-methyl-3-oxo-tridecanoyl-ACP:NADP+ oxidoreductase | NADPH + H+ + 12-methyl-3-oxo-tridecanoyl-ACP <=> NADP + 12-methyl-3-hydroxy-tridecanoyl-ACP | cytosol | 1.1.1.0 | bin16.fa_assembly.RAST.CDS.779 and bin16.fa_assembly.RAST.CDS.710 and bin16.fa_assembly.RAST.CDS.616_mRNA and bin16.fa_assembly.RAST.CDS.616 and bin16.fa_assembly.RAST.CDS.779_mRNA and bin16.fa_assembly.RAST.CDS.710_mRNA | -
trans,trans,cis-geranylgeranyl-diphosphate:isopentenyl-diphosphategeranylgeranylcistransferase | Isopentenyldiphosphate + trans,trans,cis-Geranylgeranyl diphosphate => PPi + H+ + ditrans,dicis-Pentaprenyl diphosphate | cytosol | 2.5.1.-, 2.5.1.31 | bin16.fa_assembly.RAST.CDS.89 and bin16.fa_assembly.RAST.CDS.89_mRNA | -
ditrans,dicis-pentaprenyl-diphosphate:isopentenyl-diphosphatepentaprenylcistransferase | Isopentenyldiphosphate + ditrans,dicis-Pentaprenyl diphosphate => PPi + H+ + ditrans,tricis-Hexaprenyl diphosphate | cytosol | 2.5.1.-, 2.5.1.31 | bin16.fa_assembly.RAST.CDS.89 and bin16.fa_assembly.RAST.CDS.89_mRNA | -
ditrans,tricis-hexaprenyl-diphosphate:isopentenyl-diphosphatehexaprenylcistransferase | Isopentenyldiphosphate + ditrans,tricis-Hexaprenyl diphosphate => PPi + H+ + ditrans,tetracis-Heptaprenyl diphosphate | cytosol | 2.5.1.-, 2.5.1.31 | bin16.fa_assembly.RAST.CDS.89 and bin16.fa_assembly.RAST.CDS.89_mRNA | -
ditrans,tetracis-heptaprenyl-diphosphate:isopentenyl-diphosphateheptaprenylcistransferase | Isopentenyldiphosphate + ditrans,tetracis-Heptaprenyl diphosphate => PPi + H+ + ditrans,pentacis-Octaprenyl diphosphate | cytosol | 2.5.1.-, 2.5.1.31 | bin16.fa_assembly.RAST.CDS.89 and bin16.fa_assembly.RAST.CDS.89_mRNA | -
ditrans,pentacis-octaprenyl-diphosphate:isopentenyl-diphosphateoctaprenylcistransferase | Isopentenyldiphosphate + ditrans,pentacis-Octaprenyl diphosphate => PPi + H+ + ditrans,hexacis-Nonaprenyl diphosphate | cytosol | 2.5.1.-, 2.5.1.31 | bin16.fa_assembly.RAST.CDS.89 and bin16.fa_assembly.RAST.CDS.89_mRNA | -
ditrans,hexacis-nonaprenyl-diphosphate:isopentenyl-diphosphatenonaprenylcistransferase | Isopentenyldiphosphate + ditrans,hexacis-Nonaprenyl diphosphate => PPi + H+ + all trans Decaprenyl diphosphate | cytosol | 2.5.1.-, 2.5.1.31 | bin16.fa_assembly.RAST.CDS.89 and bin16.fa_assembly.RAST.CDS.89_mRNA | -
di-trans,poly-cis-decaprenyl-diphosphate:isopentenyl-diphosphate undecaprenylcistransferase | Isopentenyldiphosphate + all trans Decaprenyl diphosphate => PPi + H+ + Bactoprenyl diphosphate | cytosol | 2.5.1.-, 2.5.1.31 | bin16.fa_assembly.RAST.CDS.89 and bin16.fa_assembly.RAST.CDS.89_mRNA | -
rxn04132 | H2O + 5-Hydroxyisourate => CO2 + H+ + (R)-Allantoin | cytosol | - | - | -
rxn04133 | H2O + 5-Hydroxyisourate => CO2 + H+ + Allantoin | cytosol | - | - | -
RXN-13329 | NH3 + Glyoxalate => H2O + Iminoglycine | cytosol | - | - | -
rxn12008 | all-trans-Heptaprenyl diphosphate + Isopentenyldiphosphate => Farnesylfarnesylgeraniol + PPi + H+ | cytosol | 2.5.1.- | - | -
(S)-2-Aceto-2-hydroxybutanoate pyruvate-lyase (carboxylating) | 2-Oxobutyrate + 2-Hydroxyethyl-ThPP => TPP + 2-Aceto-2-hydroxybutanoate | cytosol | 2.2.1.6 | - | -